Chlorocyclohexane and chlorobenzene degradation in Enterococcus mundtii
Subsystem of 53346.53 (emmamglass/PATHGENN), a genome-scale metabolic model of Enterococcus mundtii. It holds 7 reactions and 4 genes.
The model file names no subsystems; reactions are grouped by the subsystem or pathway that their identifiers have in BiGG, VMH, KEGG or MetaCyc, so a group may be only a fragment of its pathway.
Gene identifiers with a prefix, such as emu:EMQU_0197, appear to be sequence matches in KEGG and can belong to other species.

reaction | equation | compartment | EC | gene rule | PMID
rxn03599_c: Chloroacetic acid halidohydrolase | H2O + Chloroacetic acid <=> H+ + Cl- + Glycolate | cytosol | 3.8.1.2, 3.8.1.3 | emu:EMQU_0197 | -
rxn17743_c: 26DICHDIOX-RXN | 2,6-Dichlorohydroquinone + H2O + O2 <=> 2-Chloromaleylacetate + 2 H+ + Cl- | cytosol | 1.13.11.- | pig:EGT29_02090 | -
rxn20041_c: LINB2-RXN | 2,4,5-Trichloro-2,5-cyclohexadiene-1-ol + H2O <=> 2,5-Dichloro-2,5-cyclohexadiene-1,4-diol + H+ + Cl- | cytosol | 3.8.1.5 | dia:Dtpsy_1592 | -
rxn20040_c: 1,3,4,6-Tetrachloro-1,4-cyclohexadiene chlorohydrolase | 1,3,4,6-Tetrachloro-1,4-cyclohexadiene + H2O <=> H+ + Cl- + 2,4,5-Trichloro-2,5-cyclohexadiene-1-ol | cytosol | 3.8.1.5 | dia:Dtpsy_1592 | -
rxn07484_c: beta-hexachlorocyclohexane halidohydrolase | beta-BHC + H2O <=> beta-2,3,4,5,6-Pentachlorocyclohexanol + H+ + Cl- | cytosol | 3.8.1.5 | dia:Dtpsy_1592 | -
rxn07485_c: beta-2,3,4,5,6-Pentachlorocyclohexanol halidohydrolase | H2O + beta-2,3,4,5,6-Pentachlorocyclohexanol <=> beta-2,3,5,6-Tetrachloro-1,4-cyclohexanediol + H+ + Cl- | cytosol | 3.8.1.5 | dia:Dtpsy_1592 | -
rxn03706_c: rxn03706 | 4-Chlorocatechol + O2 => 5-Chloro-2-hydroxymuconic semialdehyde + H+ | cytosol | 1.13.11.2 | emu:EMQU_2386 | -